A KEGG organism pathway
Organism: Neoehrlichia mikurensis (Prokaryotes > Bacteria > Alphaproteobacteria > Neoehrlichia)
Derived from the reference map by orthology, which does not show that the pathway is active here.

[Reaction sequence 1 (genes listed for only part of it)]
1) GTP <=> 2,5-Diamino-6-(5-phospho-D-ribosylamino)pyrimidin-4(3H)-one. GTP + 4 H2O <=> Formate + 2,5-Diamino-6-(5-phospho-D-ribosylamino)pyrimidin-4(3H)-one + 2 Orthophosphate (R00425, EC 3.5.4.25). Catalysed by GTP cyclohydrolase II: ribA (LUA81_02070).
2) 2,5-Diamino-6-(5-phospho-D-ribosylamino)pyrimidin-4(3H)-one <=> 5-Amino-6-(5'-phosphoribosylamino)uracil. 2,5-Diamino-6-(5-phospho-D-ribosylamino)pyrimidin-4(3H)-one + H2O <=> 5-Amino-6-(5'-phosphoribosylamino)uracil + Ammonia (R03459, EC 3.5.4.26). Catalysed by diaminohydroxyphosphoribosylaminopyrimidine deaminase / 5-amino-6-(5-phosphoribosylamino)uracil reductase: ribD (LUA81_02525).
3) 5-Amino-6-(5'-phosphoribosylamino)uracil <=> 5-Amino-6-(5'-phospho-D-ribitylamino)uracil. 5-Amino-6-(5'-phospho-D-ribitylamino)uracil + NADP+ <=> 5-Amino-6-(5'-phosphoribosylamino)uracil + NADPH + H+ (R03458, EC 1.1.1.193). Catalysed by diaminohydroxyphosphoribosylaminopyrimidine deaminase / 5-amino-6-(5-phosphoribosylamino)uracil reductase: ribD.
4) 5-Amino-6-(5'-phospho-D-ribitylamino)uracil <=> 5-Amino-6-(1-D-ribitylamino)uracil. Reaction R07280. No gene is listed for this step.
5) New starting compound: D-Ribulose 5-phosphate <=> L-3,4-Dihydroxybutan-2-one 4-phosphate. D-Ribulose 5-phosphate <=> L-3,4-Dihydroxybutan-2-one 4-phosphate + Formate (R07281, EC 4.1.99.12). Catalysed by 3,4-dihydroxy 2-butanone 4-phosphate synthase: ribB (LUA81_02355).
6) 5-Amino-6-(1-D-ribitylamino)uracil + L-3,4-Dihydroxybutan-2-one 4-phosphate <=> 6,7-Dimethyl-8-(D-ribityl)lumazine. 5-Amino-6-(1-D-ribitylamino)uracil + L-3,4-Dihydroxybutan-2-one 4-phosphate <=> 6,7-Dimethyl-8-(D-ribityl)lumazine + 2 H2O + Orthophosphate (R04457, EC 2.5.1.78). Catalysed by 6,7-dimethyl-8-ribityllumazine synthase: LUA81_03640.
7) 6,7-Dimethyl-8-(D-ribityl)lumazine <=> Riboflavin. 2 6,7-Dimethyl-8-(D-ribityl)lumazine <=> Riboflavin + 5-Amino-6-(1-D-ribitylamino)uracil (R00066, EC 2.5.1.9). Catalysed by riboflavin synthase: LUA81_01110.
8) Riboflavin <=> FMN. ATP + Riboflavin <=> ADP + FMN (R00549, EC 2.7.1.26). Catalysed by riboflavin kinase / FMN adenylyltransferase: LUA81_01445.
9) FMN <=> FAD. ATP + FMN <=> Diphosphate + FAD (R00161, EC 2.7.7.2). Catalysed by riboflavin kinase / FMN adenylyltransferase: LUA81_01445.

[Reaction sequence 2 (genes listed for only part of it)]
1) L-Aspartate <=> 4-Phospho-L-aspartate. ATP + L-Aspartate <=> ADP + 4-Phospho-L-aspartate (R00480, EC 2.7.2.4). Catalysed by aspartate kinase: LUA81_01230.
2) 4-Phospho-L-aspartate <=> L-Aspartate 4-semialdehyde. L-Aspartate 4-semialdehyde + Orthophosphate + NADP+ <=> 4-Phospho-L-aspartate + NADPH + H+ (R02291, EC 1.2.1.11). Catalysed by aspartate-semialdehyde dehydrogenase: LUA81_01930.
3) L-Aspartate 4-semialdehyde <=> (2S,4S)-4-Hydroxy-2,3,4,5-tetrahydrodipicolinate. L-Aspartate 4-semialdehyde + Pyruvate <=> (2S,4S)-4-Hydroxy-2,3,4,5-tetrahydrodipicolinate + H2O (R10147, EC 4.3.3.7). Catalysed by 4-hydroxy-tetrahydrodipicolinate synthase: dapA (LUA81_03460).
4) (2S,4S)-4-Hydroxy-2,3,4,5-tetrahydrodipicolinate <=> 2,3,4,5-Tetrahydrodipicolinate. 2,3,4,5-Tetrahydrodipicolinate + NAD+ + H2O <=> (2S,4S)-4-Hydroxy-2,3,4,5-tetrahydrodipicolinate + NADH + H+ (R04198, EC 1.17.1.8). Catalysed by 4-hydroxy-tetrahydrodipicolinate reductase: dapB (LUA81_00340). Alternatively: 2,3,4,5-Tetrahydrodipicolinate + NADP+ + H2O <=> (2S,4S)-4-Hydroxy-2,3,4,5-tetrahydrodipicolinate + NADPH + H+ (R04199, EC 1.17.1.8). Catalysed by 4-hydroxy-tetrahydrodipicolinate reductase: dapB.
5) 2,3,4,5-Tetrahydrodipicolinate <=> LL-2,6-Diaminoheptanedioate. Reaction R07613. No gene is listed for this step.
6) LL-2,6-Diaminoheptanedioate <=> meso-2,6-Diaminoheptanedioate (R02735, EC 5.1.1.7). Catalysed by diaminopimelate epimerase: dapF (LUA81_02095).
7) meso-2,6-Diaminoheptanedioate <=> L-Lysine. meso-2,6-Diaminoheptanedioate <=> L-Lysine + CO2 (R00451, EC 4.1.1.20). Catalysed by diaminopimelate decarboxylase: lysA (LUA81_00145).

[Reaction sequence 3 (genes listed for only part of it)]
1) Chorismate <=> 4-Hydroxybenzoate. Reaction R01302. No gene is listed for this step.
2) 4-Hydroxybenzoate + all-trans-Polyprenyl diphosphate <=> 4-Hydroxy-3-polyprenylbenzoate. all-trans-Polyprenyl diphosphate + 4-Hydroxybenzoate <=> 4-Hydroxy-3-polyprenylbenzoate + Diphosphate (R05000, EC 2.5.1.39). Catalysed by 4-hydroxybenzoate polyprenyltransferase: LUA81_00350.
3) 4-Hydroxy-3-polyprenylbenzoate <=> 2-Polyprenylphenol. 2-Polyprenylphenol + CO2 <=> 4-Hydroxy-3-polyprenylbenzoate (R04985, EC 4.1.1.98). Catalysed by 4-hydroxy-3-polyprenylbenzoate decarboxylase: LUA81_01780; flavin prenyltransferase: LUA81_04730.
4) 2-Polyprenylphenol <=> 2-Polyprenyl-6-hydroxyphenol. Reaction R08768. No gene is listed for this step.
5) 2-Polyprenyl-6-hydroxyphenol <=> 2-Polyprenyl-6-methoxyphenol. 2-Polyprenyl-6-hydroxyphenol + S-Adenosyl-L-methionine <=> 2-Polyprenyl-6-methoxyphenol + S-Adenosyl-L-homocysteine (R08769, EC 2.1.1.222). Catalysed by 2-polyprenyl-6-hydroxyphenyl methylase / 3-demethylubiquinone-9 3-methyltransferase: ubiG (LUA81_04380).
6) 2-Polyprenyl-6-methoxyphenol <=> 2-Methoxy-6-all-trans-polyprenyl-1,4-benzoquinol. 2-Polyprenyl-6-methoxyphenol + Oxygen <=> 2-Methoxy-6-all-trans-polyprenyl-1,4-benzoquinol + H2O (R12658, EC 1.14.13.-). Catalysed by 2-octaprenyl-6-methoxyphenol hydroxylase: LUA81_01950.
7) 2-Methoxy-6-all-trans-polyprenyl-1,4-benzoquinol <=> 5-Methoxy-2-methyl-3-(all-trans-polyprenyl)benzene-1,4-diol. S-Adenosyl-L-methionine + 2-Methoxy-6-all-trans-polyprenyl-1,4-benzoquinol <=> S-Adenosyl-L-homocysteine + 5-Methoxy-2-methyl-3-(all-trans-polyprenyl)benzene-1,4-diol (R09737, EC 2.1.1.201). Catalysed by demethylmenaquinone methyltransferase / 2-methoxy-6-polyprenyl-1,4-benzoquinol methylase: LUA81_01220.
8) 5-Methoxy-2-methyl-3-(all-trans-polyprenyl)benzene-1,4-diol <=> 3-Demethylubiquinol. 5-Methoxy-2-methyl-3-(all-trans-polyprenyl)benzene-1,4-diol + Reduced acceptor + Oxygen <=> 3-Demethylubiquinol + Acceptor + H2O (R12067, EC 1.14.99.60). Catalysed by 3-demethoxyubiquinol 3-hydroxylase: LUA81_03285.
9) 3-Demethylubiquinol <=> Ubiquinol. S-Adenosyl-L-methionine + 3-Demethylubiquinol <=> S-Adenosyl-L-homocysteine + Ubiquinol (R12657, EC 2.1.1.64). Catalysed by 2-polyprenyl-6-hydroxyphenyl methylase / 3-demethylubiquinone-9 3-methyltransferase: ubiG.

[Reaction sequence 4 (genes listed for only part of it)]
1) L-Glutamate <=> L-Glutamyl-tRNA(Glu). tRNA(Glu) + L-Glutamate + ATP <=> L-Glutamyl-tRNA(Glu) + Diphosphate + AMP (R05578, EC 6.1.1.17). Catalysed by glutamyl-tRNA synthetase: gltX (LUA81_02720), gltX (LUA81_04805).
2) L-Glutamyl-tRNA(Glu) <=> (S)-4-Amino-5-oxopentanoate. Reaction R04109. No gene is listed for this step.
3) (S)-4-Amino-5-oxopentanoate <=> 5-Aminolevulinate. Reaction R02272. No gene is listed for this step.
4) 5-Aminolevulinate <=> Porphobilinogen. 2 5-Aminolevulinate <=> Porphobilinogen + 2 H2O (R00036, EC 4.2.1.24). Catalysed by porphobilinogen synthase: hemB (LUA81_03485).
5) Porphobilinogen <=> Hydroxymethylbilane. 4 Porphobilinogen + H2O <=> Hydroxymethylbilane + 4 Ammonia (R00084, EC 2.5.1.61). Catalysed by hydroxymethylbilane synthase: hemC (LUA81_04770).
6) Hydroxymethylbilane <=> Uroporphyrinogen III. Hydroxymethylbilane <=> Uroporphyrinogen III + H2O (R03165, EC 4.2.1.75). Catalysed by uroporphyrinogen-III synthase: LUA81_00165.
7) Uroporphyrinogen III <=> Coproporphyrinogen III. Uroporphyrinogen III <=> Coproporphyrinogen III + 4 CO2 (R03197, EC 4.1.1.37). Catalysed by uroporphyrinogen decarboxylase: hemE (LUA81_02000).
8) Coproporphyrinogen III <=> Protoporphyrinogen IX. Coproporphyrinogen III + Oxygen <=> Protoporphyrinogen IX + 2 CO2 + 2 H2O (R03220, EC 1.3.3.3). Catalysed by coproporphyrinogen III oxidase: hemF (LUA81_04010).
9) Protoporphyrinogen IX => Protoporphyrin. Protoporphyrinogen IX + 3 Acceptor <=> Protoporphyrin + 3 Reduced acceptor (R12605, EC 1.3.99.-). Catalysed by protoporphyrinogen IX oxidase: LUA81_02415.
10) Protoporphyrin <=> Heme. Protoporphyrin + Fe2+ <=> Heme + 2 H+ (R00310, EC 4.98.1.1). Catalysed by protoporphyrin/coproporphyrin ferrochelatase: hemH (LUA81_00565).

[Reaction sequence 5 (genes listed for only part of it)]
1) D-Glyceraldehyde 3-phosphate + Pyruvate <=> 1-Deoxy-D-xylulose 5-phosphate. Reaction R05636. No gene is listed for this step.
2) 1-Deoxy-D-xylulose 5-phosphate <=> 2-C-Methyl-D-erythritol 4-phosphate. 2-C-Methyl-D-erythritol 4-phosphate + NADP+ <=> 1-Deoxy-D-xylulose 5-phosphate + NADPH + H+ (R05688, EC 1.1.1.267). Catalysed by 1-deoxy-D-xylulose-5-phosphate reductoisomerase: dxr (LUA81_04080).
3) 2-C-Methyl-D-erythritol 4-phosphate <=> 4-(Cytidine 5'-diphospho)-2-C-methyl-D-erythritol. 2-C-Methyl-D-erythritol 4-phosphate + CTP <=> 4-(Cytidine 5'-diphospho)-2-C-methyl-D-erythritol + Diphosphate (R05633, EC 2.7.7.60). Catalysed by 2-C-methyl-D-erythritol 4-phosphate cytidylyltransferase: LUA81_02445.
4) 4-(Cytidine 5'-diphospho)-2-C-methyl-D-erythritol <=> 2-Phospho-4-(cytidine 5'-diphospho)-2-C-methyl-D-erythritol. Reaction R05634. No gene is listed for this step.
5) 2-Phospho-4-(cytidine 5'-diphospho)-2-C-methyl-D-erythritol <=> 2-C-Methyl-D-erythritol 2,4-cyclodiphosphate. 2-Phospho-4-(cytidine 5'-diphospho)-2-C-methyl-D-erythritol <=> 2-C-Methyl-D-erythritol 2,4-cyclodiphosphate + CMP (R05637, EC 4.6.1.12). Catalysed by 2-C-methyl-D-erythritol 2,4-cyclodiphosphate synthase: ispF (LUA81_02440).
6) 2-C-Methyl-D-erythritol 2,4-cyclodiphosphate <=> 1-Hydroxy-2-methyl-2-butenyl 4-diphosphate. 2-C-Methyl-D-erythritol 2,4-cyclodiphosphate + 2 Reduced ferredoxin <=> 1-Hydroxy-2-methyl-2-butenyl 4-diphosphate + H2O + 2 Oxidized ferredoxin (R08689, EC 1.17.7.1). Catalysed by (E)-4-hydroxy-3-methylbut-2-enyl-diphosphate synthase: ispG (LUA81_04090). Alternatively: 1-Hydroxy-2-methyl-2-butenyl 4-diphosphate + H2O + Oxidized flavodoxin <=> 2-C-Methyl-D-erythritol 2,4-cyclodiphosphate + Reduced flavodoxin (R10859, EC 1.17.7.3). Catalysed by (E)-4-hydroxy-3-methylbut-2-enyl-diphosphate synthase: ispG.
7) 1-Hydroxy-2-methyl-2-butenyl 4-diphosphate <=> Isopentenyl diphosphate. 1-Hydroxy-2-methyl-2-butenyl 4-diphosphate + 2 Reduced ferredoxin + 2 H+ <=> Isopentenyl diphosphate + 2 Oxidized ferredoxin + H2O (R05884, EC 1.17.7.4). Catalysed by 4-hydroxy-3-methylbut-2-en-1-yl diphosphate reductase: ispH (LUA81_00050).
8) Isopentenyl diphosphate <=> Dimethylallyl diphosphate. Reaction R01123. No gene is listed for this step.

[Reaction sequence 6 (genes listed for only part of it)]
1) Ammonia <=> L-Glutamine. ATP + L-Glutamate + Ammonia <=> ADP + Orthophosphate + L-Glutamine (R00253, EC 6.3.1.2). Catalysed by glutamine synthetase: glnA (LUA81_02245), LUA81_02825.
2) L-Glutamine <=> Carbamoyl phosphate. 2 ATP + L-Glutamine + HCO3- + H2O <=> 2 ADP + Orthophosphate + L-Glutamate + Carbamoyl phosphate (R00575, EC 6.3.5.5). Catalysed by carbamoyl-phosphate synthase large subunit: carB (LUA81_00610); carbamoyl-phosphate synthase small subunit: carA (LUA81_00045).
3) Carbamoyl phosphate <=> L-Citrulline. Carbamoyl phosphate + L-Ornithine <=> Orthophosphate + L-Citrulline (R01398, EC 2.1.3.3). Catalysed by ornithine carbamoyltransferase: argF (LUA81_02200).
4) L-Citrulline <=> N-(L-Arginino)succinate. ATP + L-Citrulline + L-Aspartate <=> AMP + Diphosphate + N-(L-Arginino)succinate (R01954, EC 6.3.4.5). Catalysed by argininosuccinate synthase: LUA81_04315.
5) N-(L-Arginino)succinate <=> L-Arginine. N-(L-Arginino)succinate <=> Fumarate + L-Arginine (R01086, EC 4.3.2.1). Catalysed by argininosuccinate lyase: argH (LUA81_03025).
6) L-Arginine <=> CO2 + Ammonia. Reaction R13308. No gene is listed for this step.

[Reaction sequence 7 (genes listed for only part of it)]
1) Acetyl-CoA + Oxaloacetate <=> Citrate. Citrate + CoA <=> Acetyl-CoA + H2O + Oxaloacetate (R00351, EC 2.3.3.1). Catalysed by citrate synthase: LUA81_02305.
2) Citrate <=> cis-Aconitate. Citrate <=> cis-Aconitate + H2O (R01325, EC 4.2.1.3). Catalysed by aconitate hydratase A / 2-methylisocitrate dehydratase: acnA (LUA81_01335).
3) cis-Aconitate <=> Isocitrate. Isocitrate <=> cis-Aconitate + H2O (R01900, EC 4.2.1.3). Catalysed by aconitate hydratase A / 2-methylisocitrate dehydratase: acnA.
4) Isocitrate <=> Glyoxylate. Reaction R00479. No gene is listed for this step.
5) Acetyl-CoA + Glyoxylate => (S)-Malate. Reaction R00472 or R00473 then R10612. No gene is listed for this step.
6) (S)-Malate <=> Oxaloacetate. (S)-Malate + NAD+ <=> Oxaloacetate + NADH + H+ (R00342, EC 1.1.1.37). Catalysed by malate dehydrogenase: mdh (LUA81_04370).

[Further reactions]
  trans-Anhydromevalonate 5-phosphate <=> Isopentenyl phosphate. trans-Anhydromevalonate 5-phosphate <=> Isopentenyl phosphate + CO2 (R12895, EC 4.1.1.126). Catalysed by flavin prenyltransferase: LUA81_04730.
  (S)-2-Acetolactate <=> 3-Hydroxy-3-methyl-2-oxobutanoic acid (R05071, EC 1.1.1.86). Catalysed by ketol-acid reductoisomerase: ilvC (LUA81_02040).
  3-Hydroxy-3-methyl-2-oxobutanoic acid <=> (R)-2,3-Dihydroxy-3-methylbutanoate. (R)-2,3-Dihydroxy-3-methylbutanoate + NADP+ <=> 3-Hydroxy-3-methyl-2-oxobutanoic acid + NADPH + H+ (R04440, EC 1.1.1.86). Catalysed by ketol-acid reductoisomerase: ilvC.
  (S)-2-Aceto-2-hydroxybutanoate <=> (R)-3-Hydroxy-3-methyl-2-oxopentanoate (R05069, EC 1.1.1.86). Catalysed by ketol-acid reductoisomerase: ilvC.
  (R)-3-Hydroxy-3-methyl-2-oxopentanoate <=> (R)-2,3-Dihydroxy-3-methylpentanoate. (R)-2,3-Dihydroxy-3-methylpentanoate + NADP+ <=> (R)-3-Hydroxy-3-methyl-2-oxopentanoate + NADPH + H+ (R05068, EC 1.1.1.86). Catalysed by ketol-acid reductoisomerase: ilvC.
  Glycine <=> L-Serine. 5,10-Methylenetetrahydrofolate + Glycine + H2O <=> Tetrahydrofolate + L-Serine (R00945, EC 2.1.2.1). Catalysed by glycine hydroxymethyltransferase: LUA81_00925.
  Glycine <=> Ammonia. Glycine + Tetrahydrofolate + NAD+ <=> 5,10-Methylenetetrahydrofolate + Ammonia + CO2 + NADH + H+ (R01221, EC 1.4.1.27). Catalysed by dihydrolipoyl dehydrogenase: lpdA (LUA81_00020), lpdA (LUA81_02780).
  Demethylmenaquinol <=> Menaquinol. Demethylmenaquinol + S-Adenosyl-L-methionine <=> Menaquinol + S-Adenosyl-L-homocysteine (R09736, EC 2.1.1.163). Catalysed by demethylmenaquinone methyltransferase / 2-methoxy-6-polyprenyl-1,4-benzoquinol methylase: LUA81_01220.
  D-Mannose 6-phosphate <=> D-Mannose 1-phosphate (R01818, EC 5.4.2.8). Catalysed by phosphomannomutase: LUA81_03705.
  Glycine <=> 5-Aminolevulinate. Succinyl-CoA + Glycine <=> 5-Aminolevulinate + CoA + CO2 (R00830, EC 2.3.1.37). Catalysed by 5-aminolevulinate synthase: hemA (LUA81_02260).
  L-Methionine <=> S-Adenosyl-L-methionine. Orthophosphate + Diphosphate + S-Adenosyl-L-methionine <=> ATP + L-Methionine + H2O (R00177, EC 2.5.1.6). Catalysed by S-adenosylmethionine synthetase: metK (LUA81_01940).
  3-Methyl-2-oxobutanoic acid <=> 2-Dehydropantoate. 5,10-Methylenetetrahydrofolate + 3-Methyl-2-oxobutanoic acid + H2O <=> Tetrahydrofolate + 2-Dehydropantoate (R01226, EC 2.1.2.11). Catalysed by 3-methyl-2-oxobutanoate hydroxymethyltransferase: panB (LUA81_01030).
  (R)-Pantoate + beta-Alanine <=> Pantothenate. ATP + (R)-Pantoate + beta-Alanine <=> AMP + Diphosphate + Pantothenate (R02473, EC 6.3.2.1). Catalysed by pantoate--beta-alanine ligase: panC (LUA81_01480).
  Phenylpyruvate <=> L-Phenylalanine. L-Phenylalanine + 2-Oxoglutarate <=> Phenylpyruvate + L-Glutamate (R00694, EC 2.6.1.1). Catalysed by aspartate aminotransferase: LUA81_03900.
  L-Glutamate + L-Cysteine => gamma-L-Glutamyl-L-cysteine. ATP + L-Glutamate + L-Cysteine <=> ADP + Orthophosphate + gamma-L-Glutamyl-L-cysteine (R00894, EC 6.3.2.2). Catalysed by glutamate---cysteine ligase: gshA (LUA81_02310).
  trans,trans-Farnesyl diphosphate <=> di-trans,poly-cis-Undecaprenyl diphosphate. trans,trans-Farnesyl diphosphate + 8 Isopentenyl diphosphate <=> di-trans,poly-cis-Undecaprenyl diphosphate + 8 Diphosphate (R06447, EC 2.5.1.31). Catalysed by undecaprenyl diphosphate synthase: uppS (LUA81_01080).
  trans,trans-Farnesyl diphosphate <=> all-trans-Octaprenyl diphosphate. trans,trans-Farnesyl diphosphate + 5 Isopentenyl diphosphate <=> all-trans-Octaprenyl diphosphate + 5 Diphosphate (R09248, EC 2.5.1.90). Catalysed by octaprenyl-diphosphate synthase: LUA81_02235.
  Acyl-carrier protein + Malonyl-CoA <=> Malonyl-[acyl-carrier protein]. Malonyl-CoA + Acyl-carrier protein <=> CoA + Malonyl-[acyl-carrier protein] (R01626, EC 2.3.1.39). Catalysed by [acyl-carrier-protein] S-malonyltransferase: fabD (LUA81_01170).
  Malonyl-CoA <=> Dodecanoyl-[acyl-carrier protein]. Malonyl-CoA + Acetyl-CoA <=> Dodecanoyl-[acyl-carrier protein] (R11671). Catalysed by 3-oxoacyl-[acyl-carrier protein] reductase: fabG (LUA81_04500); enoyl-[acyl-carrier protein] reductase I: LUA81_03525; [acyl-carrier-protein] S-malonyltransferase: fabD.
  L-Aspartate <=> Oxaloacetate. L-Aspartate + 2-Oxoglutarate <=> Oxaloacetate + L-Glutamate (R00355, EC 2.6.1.1). Catalysed by aspartate aminotransferase: LUA81_03900.
  Glycerone phosphate <=> sn-Glycerol 1-phosphate. sn-Glycerol 1-phosphate + NAD+ <=> Glycerone phosphate + NADH + H+ (R05679, EC 1.1.1.261). Catalysed by glycerol-1-phosphate dehydrogenase [NAD(P)+]: LUA81_01545.
  Glycerone phosphate <=> sn-Glycerol 1-phosphate. sn-Glycerol 1-phosphate + NADP+ <=> Glycerone phosphate + NADPH + H+ (R05680, EC 1.1.1.261). Catalysed by glycerol-1-phosphate dehydrogenase [NAD(P)+]: LUA81_01545.
  Pyruvate <=> Acetyl-CoA. Pyruvate + CoA + NAD+ <=> Acetyl-CoA + CO2 + NADH + H+ (R00209, EC 1.2.1.104). Catalysed by pyruvate dehydrogenase E1 component subunit alpha: pdhA (LUA81_01205); pyruvate dehydrogenase E1 component subunit beta: LUA81_02420; dihydrolipoyl dehydrogenase: lpdA; pyruvate dehydrogenase E2 component (dihydrolipoyllysine-residue acetyltransferase): LUA81_02290.
  4-Coumarate <=> 4-Hydroxystyrene. 4-Coumarate <=> 4-Hydroxystyrene + CO2 (R02952, EC 4.1.1.102). Catalysed by flavin prenyltransferase: LUA81_04730.
  L-Tyrosine <=> 3-(4-Hydroxyphenyl)pyruvate. L-Tyrosine + 2-Oxoglutarate <=> 3-(4-Hydroxyphenyl)pyruvate + L-Glutamate (R00734, EC 2.6.1.1). Catalysed by aspartate aminotransferase: LUA81_03900.
  Dimethylallyl diphosphate <=> tRNA containing 6-isopentenyladenosine. Dimethylallyl diphosphate + tRNA adenine <=> Diphosphate + tRNA containing 6-isopentenyladenosine (R01122, EC 2.5.1.75). Catalysed by tRNA dimethylallyltransferase: miaA (LUA81_04035).
  Dimethylallyl diphosphate <=> 1-Hydroxy-2-methyl-2-butenyl 4-diphosphate. Dimethylallyl diphosphate + 2 Oxidized ferredoxin + H2O <=> 1-Hydroxy-2-methyl-2-butenyl 4-diphosphate + 2 Reduced ferredoxin + 2 H+ (R08210, EC 1.17.7.4). Catalysed by 4-hydroxy-3-methylbut-2-en-1-yl diphosphate reductase: ispH.
  2-Oxoglutarate <=> Succinyl-CoA. 2-Oxoglutarate + CoA + NAD+ <=> Succinyl-CoA + CO2 + NADH + H+ (R08549, EC 1.2.1.105). Catalysed by 2-oxoglutarate dehydrogenase E1 component: LUA81_03450; dihydrolipoyl dehydrogenase: lpdA; 2-oxoglutarate dehydrogenase E2 component (dihydrolipoamide succinyltransferase): odhB (LUA81_01470).
  L-Glutamate <=> N-Acetyl-L-glutamate. Acetyl-CoA + L-Glutamate <=> CoA + N-Acetyl-L-glutamate (R00259, EC 2.3.1.1). Catalysed by glutamate N-acetyltransferase / amino-acid N-acetyltransferase: argJ (LUA81_04350).
  N-Acetyl-L-glutamate <=> N-Acetyl-L-glutamate 5-phosphate. ATP + N-Acetyl-L-glutamate <=> ADP + N-Acetyl-L-glutamate 5-phosphate (R02649, EC 2.7.2.8). Catalysed by acetylglutamate kinase: argB (LUA81_04775).
  Uroporphyrinogen I <=> Coproporphyrinogen I. Uroporphyrinogen I <=> Coproporphyrinogen I + 4 CO2 (R04972, EC 4.1.1.37). Catalysed by uroporphyrinogen decarboxylase: hemE.
  Heme <=> Heme O. Heme + H2O + trans,trans-Farnesyl diphosphate <=> Heme O + Diphosphate (R07411, EC 2.5.1.141). Catalysed by heme o synthase: cyoE (LUA81_01245).
  Heme O <=> Heme A. Heme O + H2O + 2 Acceptor <=> Heme A + 2 Reduced acceptor (R07412, EC 1.17.99.9). Catalysed by heme a synthase: LUA81_01035.
  3-Phospho-D-glycerate <=> 3-Phospho-D-glyceroyl phosphate. ATP + 3-Phospho-D-glycerate <=> ADP + 3-Phospho-D-glyceroyl phosphate (R01512, EC 2.7.2.3). Catalysed by phosphoglycerate kinase: LUA81_02110.
  L-Cystathionine <=> L-Homocysteine. L-Cystathionine + H2O <=> L-Homocysteine + Ammonia + Pyruvate (R01286, EC 4.4.1.13). Catalysed by cysteine-S-conjugate beta-lyase: LUA81_03050.
  2-Phospho-D-glycerate <=> Phosphoenolpyruvate. 2-Phospho-D-glycerate <=> Phosphoenolpyruvate + H2O (R00658, EC 4.2.1.11). Catalysed by enolase 1/2/3: eno (LUA81_04230).
  2-Phospho-D-glycerate <=> 3-Phospho-D-glycerate (R01518, EC 5.4.2.12). Catalysed by 2,3-bisphosphoglycerate-independent phosphoglycerate mutase: gpmI (LUA81_00030).
  Ammonia <=> L-Glutamine. L-Glutamine + H2O <=> L-Glutamate + Ammonia (R00256, EC 3.5.1.2, 6.3.5.5). Catalysed by carbamoyl-phosphate synthase large subunit: carB; carbamoyl-phosphate synthase small subunit: carA; phosphoribosylformylglycinamidine synthase subunit PurQ / glutaminase: LUA81_00700.
  L-Proline <=> (S)-1-Pyrroline-5-carboxylate. L-Proline + Quinone <=> (S)-1-Pyrroline-5-carboxylate + Hydroquinone (R01253, EC 1.5.5.2). Catalysed by RHH-type transcriptional regulator, proline utilization regulon repressor / proline dehydrogenase / delta 1-pyrroline-5-carboxylate dehydrogenase: putA (LUA81_04495).
  CDP-diacylglycerol <=> Phosphatidylserine. CDP-diacylglycerol + L-Serine <=> CMP + Phosphatidylserine (R01800, EC 2.7.8.8). Catalysed by CDP-diacylglycerol---serine O-phosphatidyltransferase: LUA81_03650.
  Phosphatidylserine <=> Phosphatidylethanolamine. Phosphatidylserine <=> Phosphatidylethanolamine + CO2 (R02055, EC 4.1.1.65). Catalysed by phosphatidylserine decarboxylase: LUA81_03655.
  Phosphatidate <=> CDP-diacylglycerol. CTP + Phosphatidate <=> Diphosphate + CDP-diacylglycerol (R01799, EC 2.7.7.41). Catalysed by phosphatidate cytidylyltransferase: LUA81_01075.
  Phosphatidate <=> 1-Acyl-sn-glycerol 3-phosphate. Phosphatidate + CoA <=> 1-Acyl-sn-glycerol 3-phosphate + Acyl-CoA (R02241, EC 2.3.1.51). Catalysed by 1-acyl-sn-glycerol-3-phosphate acyltransferase: LUA81_02180.
  ADP <=> ATP. ATP + NDP <=> ADP + Nucleoside triphosphate (R00331, EC 2.7.4.6). Catalysed by nucleoside-diphosphate kinase: ndk (LUA81_01670).
  N-Acetyl-L-glutamate 5-semialdehyde <=> N-Acetyl-L-glutamate 5-phosphate. N-Acetyl-L-glutamate 5-semialdehyde + Orthophosphate + NADP+ <=> N-Acetyl-L-glutamate 5-phosphate + NADPH + H+ (R03443, EC 1.2.1.38). Catalysed by N-acetyl-gamma-glutamyl-phosphate reductase: argC (LUA81_01295).
  sn-Glycerol 3-phosphate <=> Glycerone phosphate. sn-Glycerol 3-phosphate + NAD+ <=> Glycerone phosphate + NADH + H+ (R00842, EC 1.1.1.94). Catalysed by glycerol-3-phosphate dehydrogenase (NAD(P)+): LUA81_00780.
  sn-Glycerol 3-phosphate <=> Glycerone phosphate. sn-Glycerol 3-phosphate + NADP+ <=> Glycerone phosphate + NADPH + H+ (R00844, EC 1.1.1.94). Catalysed by glycerol-3-phosphate dehydrogenase (NAD(P)+): LUA81_00780.
  sn-Glycerol 3-phosphate <=> 1-Acyl-sn-glycerol 3-phosphate. Acyl phosphate + sn-Glycerol 3-phosphate <=> 1-Acyl-sn-glycerol 3-phosphate + Orthophosphate (R12241, EC 2.3.1.275). Catalysed by acyl phosphate:glycerol-3-phosphate acyltransferase: plsY (LUA81_01985).
  D-Ribulose 5-phosphate <=> D-Xylulose 5-phosphate (R01529, EC 5.1.3.1). Catalysed by ribulose-phosphate 3-epimerase: rpe (LUA81_02215).
  2-Polyprenyl-6-methoxyphenol <=> 2-Polyprenyl-6-methoxy-1,4-benzoquinone. 2-Polyprenyl-6-methoxyphenol + Oxygen <=> 2-Polyprenyl-6-methoxy-1,4-benzoquinone + H2O (R08773, EC 1.14.13.-). Catalysed by 2-octaprenyl-6-methoxyphenol hydroxylase: LUA81_01950.
  2-Polyprenyl-6-methoxy-1,4-benzoquinone <=> 2-Polyprenyl-3-methyl-6-methoxy-1,4-benzoquinone. 2-Polyprenyl-6-methoxy-1,4-benzoquinone + S-Adenosyl-L-methionine <=> 2-Polyprenyl-3-methyl-6-methoxy-1,4-benzoquinone + S-Adenosyl-L-homocysteine (R08774). Catalysed by demethylmenaquinone methyltransferase / 2-methoxy-6-polyprenyl-1,4-benzoquinol methylase: LUA81_01220.
  2-Polyprenyl-3-methyl-6-methoxy-1,4-benzoquinone <=> 2-Polyprenyl-3-methyl-5-hydroxy-6-methoxy-1,4-benzoquinone. 2-Polyprenyl-3-methyl-6-methoxy-1,4-benzoquinone + Reduced acceptor + Oxygen <=> 2-Polyprenyl-3-methyl-5-hydroxy-6-methoxy-1,4-benzoquinone + Acceptor + H2O (R08775, EC 1.14.13.-). Catalysed by 3-demethoxyubiquinol 3-hydroxylase: LUA81_03285.
  D-Fructose 1,6-bisphosphate <=> Glycerone phosphate + D-Glyceraldehyde 3-phosphate (R01068, EC 4.1.2.13). Catalysed by fructose-bisphosphate aldolase, class I: LUA81_02285.
  D-Glyceraldehyde 3-phosphate <=> Glycerone phosphate (R01015, EC 5.3.1.1). Catalysed by triosephosphate isomerase (TIM): LUA81_04530.
  D-Glyceraldehyde 3-phosphate <=> 3-Phospho-D-glyceroyl phosphate. D-Glyceraldehyde 3-phosphate + Orthophosphate + NAD+ <=> 3-Phospho-D-glyceroyl phosphate + NADH + H+ (R01061, EC 1.2.1.12). Catalysed by glyceraldehyde 3-phosphate dehydrogenase (phosphorylating): gap (LUA81_01905).
  D-Glyceraldehyde 3-phosphate + D-Fructose 6-phosphate <=> D-Erythrose 4-phosphate + D-Xylulose 5-phosphate. D-Fructose 6-phosphate + D-Glyceraldehyde 3-phosphate <=> D-Erythrose 4-phosphate + D-Xylulose 5-phosphate (R01067, EC 2.2.1.1). Catalysed by transketolase: tkt (LUA81_00240).
  D-Glyceraldehyde 3-phosphate + Sedoheptulose 7-phosphate <=> D-Xylulose 5-phosphate + D-Ribose 5-phosphate. Sedoheptulose 7-phosphate + D-Glyceraldehyde 3-phosphate <=> D-Ribose 5-phosphate + D-Xylulose 5-phosphate (R01641, EC 2.2.1.1). Catalysed by transketolase: tkt.
  D-Ribose 5-phosphate <=> 5-Phospho-alpha-D-ribose 1-diphosphate. ATP + D-Ribose 5-phosphate <=> AMP + 5-Phospho-alpha-D-ribose 1-diphosphate (R01049, EC 2.7.6.1). Catalysed by ribose-phosphate pyrophosphokinase: LUA81_01325.
  D-Ribose 5-phosphate <=> D-Ribulose 5-phosphate (R01056, EC 5.3.1.6). Catalysed by ribose 5-phosphate isomerase B: rpiB (LUA81_04375).
  D-Glyceraldehyde 3-phosphate + Sedoheptulose 7-phosphate <=> D-Erythrose 4-phosphate + D-Fructose 6-phosphate. Sedoheptulose 7-phosphate + D-Glyceraldehyde 3-phosphate <=> D-Erythrose 4-phosphate + D-Fructose 6-phosphate (R08575, EC 2.2.1.2). Catalysed by transaldolase: fsa (LUA81_04740).
  D-Fructose 6-phosphate <=> D-Fructose 1,6-bisphosphate. D-Fructose 1,6-bisphosphate + H2O <=> D-Fructose 6-phosphate + Orthophosphate (R00762, EC 3.1.3.11). Catalysed by fructose-1,6-bisphosphatase II: glpX (LUA81_00710).
  2-Oxoadipate <=> Glutaryl-CoA. 2-Oxoadipate + CoA + NAD+ <=> Glutaryl-CoA + CO2 + NADH + H+ (R01933, EC 1.2.1.-). Catalysed by dihydrolipoyl dehydrogenase: lpdA; 2-oxoglutarate dehydrogenase E2 component (dihydrolipoamide succinyltransferase): odhB.
  Propanoyl-CoA <=> (S)-Methylmalonyl-CoA. ATP + Propanoyl-CoA + HCO3- <=> ADP + Orthophosphate + (S)-Methylmalonyl-CoA (R01859, EC 6.4.1.3). Catalysed by propionyl-CoA carboxylase alpha subunit: LUA81_00135; propionyl-CoA carboxylase beta subunit: LUA81_04790.
  Isocitrate <=> Oxalosuccinate. Isocitrate + NADP+ <=> Oxalosuccinate + NADPH + H+ (R01899, EC 1.1.1.42). Catalysed by isocitrate dehydrogenase: icd (LUA81_01750).
  Oxalosuccinate <=> 2-Oxoglutarate. Oxalosuccinate <=> 2-Oxoglutarate + CO2 (R00268, EC 1.1.1.42). Catalysed by isocitrate dehydrogenase: icd.
  (S)-Malate <=> Fumarate. (S)-Malate <=> Fumarate + H2O (R01082, EC 4.2.1.2). Catalysed by fumarate hydratase, class II: fumC (LUA81_00620).
  Succinate <=> Succinyl-CoA. ATP + Succinate + CoA <=> ADP + Orthophosphate + Succinyl-CoA (R00405, EC 6.2.1.5). Catalysed by succinyl-CoA synthetase alpha subunit: sucD (LUA81_02840); succinyl-CoA synthetase beta subunit: sucC (LUA81_02845).
  Succinate <=> Fumarate. Quinone + Succinate <=> Hydroquinone + Fumarate (R02164, EC 1.3.5.1). Catalysed by succinate dehydrogenase flavoprotein subunit: sdhA (LUA81_00910); succinate dehydrogenase iron-sulfur subunit: LUA81_00905.
  Fe-coproporphyrin III <=> Coproporphyrin III. Fe-coproporphyrin III + 2 H+ <=> Coproporphyrin III + Fe2+ (R11329, EC 4.99.1.9). Catalysed by protoporphyrin/coproporphyrin ferrochelatase: hemH.
  Aminofructose 6-phosphate <=> Iminoerythrose 4-phosphate. Aminofructose 6-phosphate + D-Ribose 5-phosphate <=> Iminoerythrose 4-phosphate + Sedoheptulose 7-phosphate (R06590, EC 2.2.1.1). Catalysed by transketolase: tkt.
  AMP <=> ADP. ATP + AMP <=> 2 ADP (R00127, EC 2.7.4.3). Catalysed by adenylate kinase: LUA81_00400.
  IMP <=> 1-(5'-Phosphoribosyl)-5-formamido-4-imidazolecarboxamide. IMP + H2O <=> 1-(5'-Phosphoribosyl)-5-formamido-4-imidazolecarboxamide (R01127, EC 3.5.4.10). Catalysed by phosphoribosylaminoimidazolecarboxamide formyltransferase / IMP cyclohydrolase: purH (LUA81_01520).
  IMP <=> Xanthosine 5'-phosphate. IMP + NAD+ + H2O <=> Xanthosine 5'-phosphate + NADH + H+ (R01130, EC 1.1.1.205). Catalysed by IMP dehydrogenase: guaB (LUA81_01185).
  Xanthosine 5'-phosphate <=> Xanthosine. Xanthosine 5'-phosphate + H2O <=> Xanthosine + Orthophosphate (R02719, EC 3.1.3.5). Catalysed by 5'/3'-nucleotidase: surE (LUA81_03610).
  5-Phosphoribosylamine <=> 5-Phospho-alpha-D-ribose 1-diphosphate. 5-Phosphoribosylamine + Diphosphate + L-Glutamate <=> L-Glutamine + 5-Phospho-alpha-D-ribose 1-diphosphate + H2O (R01072, EC 2.4.2.14). Catalysed by amidophosphoribosyltransferase: purF (LUA81_02380).
  Apo-[acyl-carrier protein] <=> Acyl-carrier protein. CoA + Apo-[acyl-carrier protein] <=> Adenosine 3',5'-bisphosphate + Acyl-carrier protein (R01625, EC 2.7.8.7). Catalysed by holo-[acyl-carrier protein] synthase: LUA81_03820.
  N-Acetylornithine <=> N-Acetyl-L-glutamate 5-semialdehyde. N-Acetylornithine + 2-Oxoglutarate <=> N-Acetyl-L-glutamate 5-semialdehyde + L-Glutamate (R02283, EC 2.6.1.11). Catalysed by acetylornithine/N-succinyldiaminopimelate aminotransferase: LUA81_03215.
  5-Phosphoribosylamine <=> 5'-Phosphoribosylglycinamide. ATP + 5-Phosphoribosylamine + Glycine <=> ADP + Orthophosphate + 5'-Phosphoribosylglycinamide (R04144, EC 6.3.4.13). Catalysed by phosphoribosylamine---glycine ligase: purD (LUA81_01255).
  5'-Phosphoribosylglycinamide <=> 5'-Phosphoribosyl-N-formylglycinamide. 10-Formyltetrahydrofolate + 5'-Phosphoribosylglycinamide <=> Tetrahydrofolate + 5'-Phosphoribosyl-N-formylglycinamide (R04325, EC 2.1.2.2). Catalysed by phosphoribosylglycinamide formyltransferase 1: purN (LUA81_00690).
  5'-Phosphoribosyl-N-formylglycinamide <=> 2-(Formamido)-N1-(5'-phosphoribosyl)acetamidine. ATP + 5'-Phosphoribosyl-N-formylglycinamide + L-Glutamine + H2O <=> ADP + Orthophosphate + 2-(Formamido)-N1-(5'-phosphoribosyl)acetamidine + L-Glutamate (R04463, EC 6.3.5.3). Catalysed by phosphoribosylformylglycinamidine synthase subunit PurQ / glutaminase: LUA81_00700; phosphoribosylformylglycinamidine synthase subunit PurSL: LUA81_00735.
  2-(Formamido)-N1-(5'-phosphoribosyl)acetamidine <=> Aminoimidazole ribotide. ATP + 2-(Formamido)-N1-(5'-phosphoribosyl)acetamidine <=> ADP + Orthophosphate + Aminoimidazole ribotide (R04208, EC 6.3.3.1). Catalysed by phosphoribosylformylglycinamidine cyclo-ligase: purM (LUA81_00770).
  Aminoimidazole ribotide <=> 5-Carboxyamino-1-(5-phospho-D-ribosyl)imidazole. ATP + Aminoimidazole ribotide + HCO3- <=> ADP + Orthophosphate + 5-Carboxyamino-1-(5-phospho-D-ribosyl)imidazole (R07404, EC 6.3.4.18). Catalysed by 5-(carboxyamino)imidazole ribonucleotide synthase: LUA81_01345.
  5-Carboxyamino-1-(5-phospho-D-ribosyl)imidazole <=> 1-(5-Phospho-D-ribosyl)-5-amino-4-imidazolecarboxylate (R07405, EC 5.4.99.18). Catalysed by 5-(carboxyamino)imidazole ribonucleotide mutase: purE (LUA81_02450).
  1-(5-Phospho-D-ribosyl)-5-amino-4-imidazolecarboxylate <=> 1-(5'-Phosphoribosyl)-5-amino-4-(N-succinocarboxamide)-imidazole. ATP + 1-(5-Phospho-D-ribosyl)-5-amino-4-imidazolecarboxylate + L-Aspartate <=> ADP + Orthophosphate + 1-(5'-Phosphoribosyl)-5-amino-4-(N-succinocarboxamide)-imidazole (R04591, EC 6.3.2.6). Catalysed by phosphoribosylaminoimidazole-succinocarboxamide synthase: LUA81_01050.
  1-(5'-Phosphoribosyl)-5-amino-4-(N-succinocarboxamide)-imidazole <=> 1-(5'-Phosphoribosyl)-5-amino-4-imidazolecarboxamide. 1-(5'-Phosphoribosyl)-5-amino-4-(N-succinocarboxamide)-imidazole <=> Fumarate + 1-(5'-Phosphoribosyl)-5-amino-4-imidazolecarboxamide (R04559, EC 4.3.2.2). Catalysed by adenylosuccinate lyase: purB (LUA81_03350).
  1-(5'-Phosphoribosyl)-5-amino-4-imidazolecarboxamide <=> 1-(5'-Phosphoribosyl)-5-formamido-4-imidazolecarboxamide. 10-Formyltetrahydrofolate + 1-(5'-Phosphoribosyl)-5-amino-4-imidazolecarboxamide <=> Tetrahydrofolate + 1-(5'-Phosphoribosyl)-5-formamido-4-imidazolecarboxamide (R04560, EC 2.1.2.3). Catalysed by phosphoribosylaminoimidazolecarboxamide formyltransferase / IMP cyclohydrolase: purH.
  2-Octaprenyl-6-methoxy-1,4-benzoquinone <=> 2-Octaprenyl-3-methyl-6-methoxy-1,4-benzoquinone. 2-Octaprenyl-6-methoxy-1,4-benzoquinone + S-Adenosyl-L-methionine <=> 2-Octaprenyl-3-methyl-6-methoxy-1,4-benzoquinone + S-Adenosyl-L-homocysteine (R04990). Catalysed by demethylmenaquinone methyltransferase / 2-methoxy-6-polyprenyl-1,4-benzoquinol methylase: LUA81_01220.
  2-Octaprenyl-3-methyl-5-hydroxy-6-methoxy-1,4-benzoquinone <=> Ubiquinone-8. 2-Octaprenyl-3-methyl-5-hydroxy-6-methoxy-1,4-benzoquinone + S-Adenosyl-L-methionine <=> Ubiquinone-8 + S-Adenosyl-L-homocysteine (R05614, EC 2.1.1.64). Catalysed by 2-polyprenyl-6-hydroxyphenyl methylase / 3-demethylubiquinone-9 3-methyltransferase: ubiG.
  Enzyme N6-(dihydrolipoyl)lysine + NAD+ <=> Enzyme N6-(lipoyl)lysine + NADH + H+ (R07618, EC 1.8.1.4). Catalysed by dihydrolipoyl dehydrogenase: lpdA.

[Other genes on the map]
  ppdK (LUA81_00820): pyruvate, phosphate dikinase [K01006; EC 2.7.9.1]
  plsX (LUA81_00320): phosphate acyltransferase PlsX [K03621; EC 2.3.1.274]

Name of this pathway: Biosynthesis of secondary metabolites - Neoehrlichia mikurensis
KEGG pathway nmik01110
Class: Pathway map
